Model Exported from COBRA Toolbox (hongzhonglu/yeast_GEM_multi_omics_analysis): genome-scale metabolic model of Saccharomyces cerevisiae S288C
File BY4741_Stressed_1784042160_C50_BY58.xml in the GitHub repository hongzhonglu/yeast_GEM_multi_omics_analysis.

The model has 2735 reactions, 2372 metabolites and 778 genes. Metabolites by compartment: cytoplasm 2372.

Subsystems (reactions, genes):
- Exchange reaction: 273, 0
- Glycerolipid metabolism: 253, 22
- Transport [c, e]: 211, 92
- SLIME reaction: 188, 0
- Glycerophospholipid metabolism: 140, 26
- Transport [c, m]: 108, 24
- Inositol phosphate metabolism: 78, 10
- Transport [erm, lp]: 78, 0
- Sphingolipid metabolism: 72, 8
- Transport [c, erm]: 72, 3
- Purine metabolism: 64, 37
- Transport [ce, erm]: 60, 2
- Transport [c, n]: 49, 0
- Pyrimidine metabolism: 47, 26
- Transport [erm, gm]: 41, 3
- Transport [er, g]: 40, 0
- Transport [erm, vm]: 40, 0
- Transport [c, lp]: 34, 0
- Transport [c, v]: 32, 7
- Transport [c, ce]: 31, 8
- Transport [erm, mm]: 30, 0
- Steroid biosynthesis: 29, 15
- Transport [c, er]: 27, 3
- Biosynthesis of unsaturated fatty acids: 27, 6
- Arginine and proline metabolism: 26, 15
- Glycolysis / gluconeogenesis: 26, 43
- Glycine, serine and threonine metabolism: 26, 21
- Transport [c, p]: 26, 0
- Fatty acid biosynthesis: 23, 10
- Terpenoid backbone biosynthesis: 23, 12
- tRNA metabolism: 22, 24
- Phenylalanine, tyrosine and tryptophan biosynthesis: 19, 13
- Cysteine and methionine metabolism: 18, 20
- Valine, leucine and isoleucine metabolism: 18, 10
- Citrate cycle (TCA cycle): 17, 23
- Pyruvate metabolism: 16, 23
- Fatty acid ester pathway: 16, 20
- Fatty acid degradation: 15, 4
- Tryptophan metabolism: 14, 13
- Pentose phosphate pathway: 14, 20
- Glutathione metabolism: 14, 23
- Transport [c, mm]: 14, 0
- Porphyrin and chlorophyll metabolism: 13, 22
- Transport [c, vm]: 13, 0
- Sulfur metabolism: 12, 11
- Alanine, aspartate and glutamate metabolism: 12, 13
- Alternate carbon metabolism: 12, 5
- Transport [c, g]: 12, 1
- Starch and sucrose metabolism: 11, 24
- Histidine metabolism: 11, 8
- Oxidative phosphorylation: 11, 54
- Thiamine metabolism: 11, 8
- Folate biosynthesis: 10, 8
- Vitamin b6 metabolism: 10, 6
- Tyrosine metabolism: 10, 7
- Nicotinate and nicotinamide metabolism: 10, 14
- Riboflavin metabolism: 9, 8
- Pantothenate and coa biosynthesis: 9, 10
- Complex alcohol metabolism: 9, 12
- Fructose and mannose metabolism: 9, 10
- Growth: 9, 0
- Dipeptidases: 9, 0
- Lysine metabolism: 8, 13
- Arginine biosynthesis: 8, 7
- N-glycan biosynthesis: 8, 18
- Amino sugar and nucleotide sugar metabolism: 8, 10
- Transport [erm, n]: 8, 0
- Transport [vm, gm]: 8, 0
- Transport [vm, ce]: 8, 0
- Phenylalanine metabolism: 7, 10
- Glyoxylate and dicarboxylate metabolism: 7, 3
- Pentose and glucuronate interconversions: 6, 2
- Arachidonic acid metabolism: 6, 1
- Galactose metabolism: 6, 3
- Transport [c, gm]: 6, 0
- Butanoate metabolism: 5, 5
- Transport [p, m]: 5, 0
- Ubiquinone and other terpenoid-quinone biosynthesis: 4, 1
- Phosphatidylinositol signaling system: 4, 1
- One carbon pool by folate: 4, 3
- Beta-alanine metabolism: 4, 3
- Nitrogen metabolism: 4, 1
- Transport [erm, er]: 4, 0
- Transport [m, mm]: 4, 2
- Propanoate metabolism: 3, 2
- C5-branched dibasic acid metabolism: 3, 1
- Biotin metabolism: 2, 1
- Cellular response to anaerobic conditions: 2, 1
- Glycosylphosphatidylinositol (gpi)-anchor biosynthesis: 2, 3
- Superoxide metabolism: 2, 2
- Ascorbate and aldarate metabolism: 2, 1
- Taurine and hypotaurine metabolism: 2, 0
- Sphingoglycolipid metabolism: 1, 2
- Insect hormone biosynthesis: 1, 1

Biomass reaction biomass pseudoreaction: 55.3 ATP + 55.3 H2O + lipid + protein + carbohydrate + RNA + DNA + cofactor + ion => 55.3 ADP + biomass + 55.3 H+ + 55.3 phosphate